terpenoid backbone biosynthesis in an organism or community that the file does not name
Subsystem of Model Exported from COBRA Toolbox (emilpaulitz/PCM), a genome-scale metabolic model of an organism or community that the file does not name. It holds 21 reactions and 38 genes.

- [PR0101] Isopentenyl_diphosphate ⇌ Dimethylallyl_diphosphate in the chloroplast. isopentenyl-diphosphate Delta3-Delta2-isomerase (EC 5.3.3.2), encoded by lcl_NC_050101.1_prot_XP_008649644.1_3546 or lcl_NC_050102.1_prot_NP_001105037.1_3548 or lcl_NC_050103.1_prot_NP_001183828.1_2107.
- [PR0101] Isopentenyl_diphosphate + Dimethylallyl_diphosphate → Diphosphate, Pyrophosphate + Geranyl_diphosphate in the chloroplast. dimethylallyltranstransferase_d0 (EC 2.5.1.1), no gene assigned.
- Cytidine triphosphate + H+, proton + 2-C-Methyl-D-erythritol_4-phosphate ⇌ Diphosphate, Pyrophosphate + 4-Cytidine_5-diphospho-2-C-methyl-D-erythritol in the chloroplast. 2-C-methyl-D-erythritol 4-phosphate cytidylyltransferase (EC 2.7.7.60), no gene assigned.
- [PR0101] Isopentenyl_diphosphate + [PR010301] trans_trans-Farnesyl_diphosphate ⇌ Diphosphate, Pyrophosphate + Geranylgeranyl_diphosphate in the chloroplast. geranylgeranyl pyrophosphate synthetase d0 (EC 2.5.1.29), no gene assigned.
- 3 H+, proton + 2 [PR0101] Isopentenyl_diphosphate + Geranylgeranyl_diphosphate → 2 Diphosphate, Pyrophosphate + all-trans-Hexaprenyl diphosphate in the chloroplast. geranylgeranyl-diphosphate:isopentenyl-diphosphate transferase (adding 2 isopentenyl units) (EC 2.5.1.82), encoded by GRMZM2G112728_T05.CDS or GRMZM2G163809_T05.CDS or GRMZM2G112728_T03.CDS or GRMZM2G115077_T01.CDS or GRMZM2G112728_T01.CDS or GRMZM2G163809_T03.CDS or GRMZM2G163809_T06.CDS or GRMZM2G112728_T06.CDS or GRMZM2G112728_T04.CDS or GRMZM2G163809_T04.CDS or GRMZM2G112728_T02.CDS or GRMZM2G163809_T01.CDS or GRMZM2G163809_T02.CDS. Evidence and GPR from Uniprot or BRENDA
- Adenosine 5-triphosphate + 4-Cytidine_5-diphospho-2-C-methyl-D-erythritol → Adenosine 5-diphosphate + H+, proton + 2-Phospho-4-cytidine_5-diphospho-2-C-methyl-D-erythritol in the chloroplast. CDP-ME_kinase (EC 2.7.1.148), encoded by LOC100282760.
- 2 H+, proton + 2 Reduced ferredoxin + [PR0101] 1-Hydroxy-2-methyl-2-butenyl_4-diphosphate → H2O, water + 2 Oxidized ferredoxin + Dimethylallyl_diphosphate in the chloroplast. dimethylallyl diphosphate:ferredoxin oxidoreductase (EC 1.17.7.4), no gene assigned.
- H2O, water + [FA0705] CoA 2:0 [Acetyl coenzyme A] + Acetoacetyl-CoA → CoA + (S)-3-Hydroxy-3-methylglutaryl-CoA in the chloroplast. acetyl-CoA:acetoacetyl-CoA C-acetyltransferase (thioester-hydrolysing, carboxymethyl-forming) (EC 2.3.3.10), encoded by Potri.003G120300 or Potri.001G111700 or Potri.003G120400. Evidence and GPR from Uniprot or BRENDA
- 2 NADP+ + CoA + 2 H+, proton + (R)-Mevalonate ⇌ 2 NADPH + (S)-3-Hydroxy-3-methylglutaryl-CoA in the chloroplast. (R)-mevalonate:NADP+ oxidoreductase (CoA acylating) (EC 1.1.1.34), encoded by lcl_NC_050102.1_prot_NP_001142036.1_2642. Imported from aragem model, gpr from Uniprot
- Dimethylallyl_diphosphate → Diphosphate, Pyrophosphate + Isoprene in the chloroplast. dimethylallyl-diphosphate diphosphate-lyase (isoprene-forming) (EC 4.2.3.27), no gene assigned. Evidence and GPR from Uniprot or BRENDA
- Pyruvate + H+, proton + Glyceraldehyde 3-phosphate → CO2, carbon dioxide + 1-Deoxy-D-xylulose_5-phosphate in the chloroplast. 1-deoxy-D-xylulose-5-phosphate_synthase (EC 2.2.1.7), encoded by LOC606430 or lcl_NC_050101.1_prot_NP_001157805.1_3504.
- NADP+ + 2-C-Methyl-D-erythritol_4-phosphate ⇌ NADPH + H+, proton + 1-Deoxy-D-xylulose_5-phosphate in the chloroplast. 1-deoxy-D-xylulose-5-phosphate_isomeroreductase (EC 1.1.1.267), encoded by lcl_NC_050098.1_prot_NP_001105139.1_1041.
- H+, proton + 2 Reduced ferredoxin + 2-C-Methyl-D-erythritol 2 4-cyclodiphosphate → H2O, water + 2 Oxidized ferredoxin + [PR0101] 1-Hydroxy-2-methyl-2-butenyl_4-diphosphate in the chloroplast. (E)-4-hydroxy-3-methylbut-2-enyl-diphosphate synthase (EC 1.17.7.1), encoded by LOC542690 or lcl_NC_050100.1_prot_NP_001105676.1_4712.
- 3 H+, proton + 7 [PR0101] Isopentenyl_diphosphate + Geranyl_diphosphate → 7 Diphosphate, Pyrophosphate + all-trans-Nonaprenyl diphosphate in the chloroplast. geranyl-diphosphate:isopentenyl-diphosphate transtransferase (adding 7 isopentenyl units) (EC 2.5.1.84), encoded by lcl_NC_050096.1_prot_NP_001347618.1_536 or lcl_NC_050096.1_prot_XP_008672980.1_537 or lcl_NC_050096.1_prot_XP_008673008.1_538 or lcl_NC_050099.1_prot_XP_008678518.1_1775 or lcl_NC_050101.1_prot_NP_001149100.1_4780. Imported from aragem model, gpr from Uniprot
- 2 [FA0705] CoA 2:0 [Acetyl coenzyme A] + 4 H+, proton ⇌ CoA + Acetoacetyl-CoA in the chloroplast. acetyl-CoA:acetyl-CoA C-acetyltransferase (EC 2.3.1.16, 2.3.1.9), encoded by lcl_NC_050096.1_prot_NP_001148667.1_2603 or lcl_NC_050096.1_prot_NP_001266315.2_4310 or lcl_NC_050096.1_prot_XP_008676213.1_2604. Evidence and GPR from Uniprot or BRENDA
- 3 H+, proton + 3 [PR0101] Isopentenyl_diphosphate + [PR010301] trans_trans-Farnesyl_diphosphate → 3 Diphosphate, Pyrophosphate + all-trans-Hexaprenyl diphosphate in the chloroplast. (2E,6E)-farnesyl-diphosphate:isopentenyl-diphosphate farnesyltranstransferase (adding 3 isopentenyl units) (EC 2.5.1.83), encoded by lcl_NC_050096.1_prot_NP_001347618.1_536 or lcl_NC_050096.1_prot_XP_008672980.1_537 or lcl_NC_050096.1_prot_XP_008673008.1_538 or lcl_NC_050099.1_prot_XP_008678518.1_1775 or lcl_NC_050101.1_prot_NP_001149100.1_4780. Evidence and GPR from Uniprot or BRENDA
- 3 H+, proton + 4 [PR0101] Isopentenyl_diphosphate + [PR010301] trans_trans-Farnesyl_diphosphate → 4 Diphosphate, Pyrophosphate + all-trans-Heptaprenyl diphosphate in the chloroplast. (2E,6E)-farnesyl-diphosphate:isopentenyl-diphosphate farnesyltranstransferase (adding 4 isopentenyl units) (EC 2.5.1.30), encoded by lcl_NC_050096.1_prot_NP_001347618.1_536 or lcl_NC_050096.1_prot_XP_008672980.1_537 or lcl_NC_050096.1_prot_XP_008673008.1_538 or lcl_NC_050099.1_prot_XP_008678518.1_1775 or lcl_NC_050101.1_prot_NP_001149100.1_4780. Evidence and GPR from Uniprot or BRENDA
- 3 H+, proton + 5 [PR0101] Isopentenyl_diphosphate + [PR010301] trans_trans-Farnesyl_diphosphate → 5 Diphosphate, Pyrophosphate + all-trans-Octaprenyl diphosphate in the chloroplast. (2E,6E)-farnesyl-diphosphate:isopentenyl-diphosphate farnesyltranstransferase (adding 5 isopentenyl units) (EC 2.5.1.90), encoded by GRMZM2G112728_T05.CDS or GRMZM2G163809_T05.CDS or GRMZM2G112728_T03.CDS or GRMZM2G115077_T01.CDS or GRMZM2G112728_T01.CDS or GRMZM2G163809_T03.CDS or GRMZM2G163809_T06.CDS or GRMZM2G112728_T06.CDS or GRMZM2G112728_T04.CDS or GRMZM2G163809_T04.CDS or GRMZM2G112728_T02.CDS or GRMZM2G163809_T01.CDS or GRMZM2G163809_T02.CDS. Evidence and GPR from Uniprot or BRENDA
- 2-Phospho-4-cytidine_5-diphospho-2-C-methyl-D-erythritol → Cytidine 5-monophosphate + 2-C-Methyl-D-erythritol 2 4-cyclodiphosphate in the chloroplast. 2-Phospho-4-(cytidine 5'-diphospho)-2-C-methyl-D-erythritol CMP-lyase (cyclizing) (EC 4.6.1.12), encoded by LOC100276918 or LOC100284320 or lcl_NC_050100.1_prot_NP_001144085.1_5243.
- [PR0101] Isopentenyl_diphosphate + Geranyl_diphosphate → Diphosphate, Pyrophosphate + [PR010301] trans_trans-Farnesyl_diphosphate in the chloroplast. (2E,6E)-farnesyl diphosphate synthase (EC 2.5.1.10), no gene assigned.
- NAD+ + (2E,6E)-Farnesol → NADH + H+, proton + 2-trans,6-trans-Farnesal in the chloroplast. (2E,6E)-farnesol:NAD+ 1-oxidoreductase (EC 1.1.1.354), encoded by GRMZM5G836994_T01.CDS. Evidence and GPR from Uniprot or BRENDA

Genes: lcl_NC_050101.1_prot_XP_008649644.1_3546, lcl_NC_050102.1_prot_NP_001105037.1_3548, lcl_NC_050103.1_prot_NP_001183828.1_2107, LOC100276918, LOC100284320, lcl_NC_050100.1_prot_NP_001144085.1_5243, LOC606430, lcl_NC_050101.1_prot_NP_001157805.1_3504, lcl_NC_050098.1_prot_NP_001105139.1_1041, LOC100282760, LOC542690, lcl_NC_050100.1_prot_NP_001105676.1_4712, lcl_NC_050102.1_prot_NP_001142036.1_2642, lcl_NC_050096.1_prot_NP_001347618.1_536, lcl_NC_050096.1_prot_XP_008672980.1_537, lcl_NC_050096.1_prot_XP_008673008.1_538, lcl_NC_050099.1_prot_XP_008678518.1_1775, lcl_NC_050101.1_prot_NP_001149100.1_4780, lcl_NC_050096.1_prot_NP_001148667.1_2603, lcl_NC_050096.1_prot_NP_001266315.2_4310, lcl_NC_050096.1_prot_XP_008676213.1_2604, GRMZM5G836994_T01.CDS, GRMZM2G112728_T05.CDS, GRMZM2G163809_T05.CDS, GRMZM2G112728_T03.CDS, GRMZM2G115077_T01.CDS, GRMZM2G112728_T01.CDS, GRMZM2G163809_T03.CDS, GRMZM2G163809_T06.CDS, GRMZM2G112728_T06.CDS, GRMZM2G112728_T04.CDS, GRMZM2G163809_T04.CDS, GRMZM2G112728_T02.CDS, GRMZM2G163809_T01.CDS, GRMZM2G163809_T02.CDS, Potri.003G120300, Potri.001G111700, Potri.003G120400